Pathway: Galactose metabolism - Bifidobacterium animalis RH
KEGG pathway banm00052
Organism: Bifidobacterium animalis RH (Prokaryotes > Bacteria > Actinomycetota > Bifidobacterium)
Projected from a reference pathway through KEGG orthologs, so not all of it need apply to this organism.
Class: Metabolism > Carbohydrate metabolism

## Galactose degradation, Leloir pathway, galactose => alpha-D-glucose-1P (module M00632, complete in this genome)
1) D-Galactose <=> alpha-D-Galactose (R10619, EC 5.1.3.3). Catalysed by aldose 1-epimerase: EN10_05905.
2) alpha-D-Galactose => alpha-D-Galactose 1-phosphate. ATP + alpha-D-Galactose <=> ADP + alpha-D-Galactose 1-phosphate (R01092, EC 2.7.1.6). Catalysed by galactokinase: EN10_06840.
3) alpha-D-Galactose 1-phosphate + UDP-glucose <=> UDP-alpha-D-galactose + D-Glucose 1-phosphate. UDP-glucose + alpha-D-Galactose 1-phosphate <=> D-Glucose 1-phosphate + UDP-alpha-D-galactose (R00955, EC 2.7.7.12). Catalysed by UDPglucose--hexose-1-phosphate uridylyltransferase: EN10_06845.
4) UDP-alpha-D-galactose <=> UDP-glucose. UDP-glucose <=> UDP-alpha-D-galactose (R00291, EC 5.1.3.2). Catalysed by UDP-glucose 4-epimerase: EN10_02345.

## Further reactions
* UDP-alpha-D-galactose <=> UDP-alpha-D-galactofuranose (R00505, EC 5.4.99.9). Catalysed by UDP-galactopyranose mutase: EN10_07625.
* D-Galactose <=> D-Tagatose (R13545, EC 5.3.1.4). Catalysed by L-arabinose isomerase: EN10_00345.
* Lactose => alpha-D-Glucose + D-Galactose. Lactose + H2O <=> alpha-D-Glucose + D-Galactose (R01678, EC 3.2.1.23). Catalysed by beta-galactosidase: EN10_01365, EN10_02430.
* Galactan => D-Galactose. Galactan + H2O <=> D-Galactose + Galactan (R01105, EC 3.2.1.23). Catalysed by beta-galactosidase: EN10_01365, EN10_02430; beta-galactosidase: EN10_00270, EN10_02470.
* alpha-D-Galactosyl-(1->3)-1D-myo-inositol <=> D-Galactose + myo-Inositol. alpha-D-Galactosyl-(1->3)-1D-myo-inositol + H2O <=> myo-Inositol + D-Galactose (R01194, EC 3.2.1.22). Catalysed by alpha-galactosidase: EN10_07770, EN10_08080.
* Raffinose => Sucrose. Raffinose + H2O <=> D-Galactose + Sucrose (R01103, EC 3.2.1.22). Catalysed by alpha-galactosidase: EN10_07770, EN10_08080.
* Sucrose => D-Glucose + D-Fructose. Sucrose + H2O <=> D-Fructose + D-Glucose (R00801, EC 3.2.1.10, 3.2.1.20, 3.2.1.26). Catalysed by oligo-1,6-glucosidase: EN10_08045; alpha-glucosidase: EN10_07945; beta-fructofuranosidase: EN10_06300.
* Raffinose => Melibiose. Raffinose + H2O <=> Melibiose + D-Fructose (R02410, EC 3.2.1.26). Catalysed by beta-fructofuranosidase: EN10_06300.
* Melibiose => D-Galactose + D-Glucose. Melibiose + H2O <=> D-Galactose + D-Glucose (R01101, EC 3.2.1.22). Catalysed by alpha-galactosidase: EN10_07770, EN10_08080.
* Stachyose => D-Galactose + Raffinose. Stachyose + H2O <=> Raffinose + D-Galactose (R03634, EC 3.2.1.22). Catalysed by alpha-galactosidase: EN10_07770, EN10_08080.
* Stachyose => D-Gal alpha 1->6D-Gal alpha 1->6D-Glucose. Stachyose + H2O <=> D-Gal alpha 1->6D-Gal alpha 1->6D-Glucose + D-Fructose (R03635, EC 3.2.1.26). Catalysed by beta-fructofuranosidase: EN10_06300.
* D-Gal alpha 1->6D-Gal alpha 1->6D-Glucose => Melibiose + D-Galactose. D-Gal alpha 1->6D-Gal alpha 1->6D-Glucose + H2O <=> D-Galactose + Melibiose (R05549, EC 3.2.1.22). Catalysed by alpha-galactosidase: EN10_07770, EN10_08080.
* D-Glucose 1-phosphate <=> UDP-glucose. UTP + D-Glucose 1-phosphate <=> Diphosphate + UDP-glucose (R00289, EC 2.7.7.9). Catalysed by UTP--glucose-1-phosphate uridylyltransferase: EN10_04100.
* D-Glucose 1-phosphate <=> alpha-D-Glucose 6-phosphate (R00959, EC 5.4.2.2). Catalysed by phosphoglucomutase: EN10_02160.
* 3-beta-D-Galactosyl-sn-glycerol <=> Glycerol + D-Galactose. 3-beta-D-Galactosyl-sn-glycerol + H2O <=> D-Galactose + Glycerol (R01104, EC 3.2.1.22). Catalysed by alpha-galactosidase: EN10_07770, EN10_08080.
* Epimelibiose <=> D-Mannose + D-Galactose. Epimelibiose + H2O <=> D-Mannose + D-Galactose (R01329, EC 3.2.1.22). Catalysed by alpha-galactosidase: EN10_07770, EN10_08080.
* Melibiitol <=> D-Sorbitol + D-Galactose. Melibiitol + H2O <=> D-Sorbitol + D-Galactose (R02926, EC 3.2.1.22). Catalysed by alpha-galactosidase: EN10_07770, EN10_08080.

## Modules complete in this genome
* Galactose degradation, Leloir pathway, galactose => alpha-D-glucose-1P (M00632)
* UDP-Gal biosynthesis, Gal => UDP-Gal (M00554)
* UDP-Galf biosynthesis, UDP-Glc => UDP-Galf (M01004)
